Cardiolipin Biosynthesis CL(15:1(11Z)/15:1(9Z)/16:1(11Z)/22:1(11Z)) (SMP0011098, PW011956)

Organism: Saccharomyces cerevisiae
Category: Metabolic

Summary:
The biosynthesis of cardiolipin (CL) begins in the endoplasmic reticulum. Glycerone phosphate interacts with an NADPH resulting in the release of NADP and glycerol 3-phosphate. Glycerol 3-phosphate reacts with glycerol-3-phosphate O-acyltransferase resulting in the release of 1-acyl-sn-glycerol 3-phosphate (lysophosphatidic acid or LysoPA). The resulting compound reacts with an acyl-CoA via lysophosphatidate acyltransferase, resulting in the release of a phosphatidic acid (PA or 1,2-diacyl-sn-glycerol 3-phosphate). Phosphatidic acid is transported to the mitochondrial outer membrane. Once in, it gets transported into the mitochondrial inner membrane. The phosphatidic acid reacts with cytidine triphosphate through a phosphatidate cytidyltransferase resulting in the release of a CDP-diacylglycerol (CDP-DG). The resulting compound reacts with a glycerol 3-phosphate through a CDP-diacylglycerol-glycerol-3-phosphate 3-phosphatidyltransferase resulting in the release of cytidine monophosphate and phosphatidylglycerophosphate (PGP). PGP reacts with phosphatidylglycerophosphatase GEP4 resulting in the release of phosphatidylglycerol (PG). PG reacts with a CDP-DG through a cardiolipin synthase resulting in the release of CL and cytidine monophosphate. Cardiolipin remodelling begins with the removal of an acyl chain to form 1-monolysocardiolipin (1-MLCL) via the lipase Cld1p. This is followed by the enzyme Taz1p transferring an acyl chain from a phospholipid (e.g. phosphatidylcholine) to reform cardiolipin.

Reactions and transport:
1. Hydrogen Ion + Glycerone phosphate + NADPH => NADP + Glycerol 3-phosphate
2. (2E)-Hexadecenoyl-CoA + Glycerol 3-phosphate => Coenzyme A + 1-palmitoylglycerol 3-phosphate; catalysed by Glycerol-3-phosphate O-acyltransferase (GPT2, SCT1)
3. Palmityl-CoA + 1-palmitoylglycerol 3-phosphate => Coenzyme A + PA(15:1(11Z)/15:1(9Z)); catalysed by oleoyl-CoA: lysophosphatidate acyltransferase (LOA1, ALE1, TGL4, SLC1, TGL5)
4. Transport: PA(15:1(11Z)/15:1(9Z)) [Endoplasmic Reticulum] => PA(15:1(11Z)/15:1(9Z)) [Mitochondrial Outer Membrane]; transporter: ERMES COMPLEX (MMM1, MDM12, MDM10, MDM34)
5. Transport: PA(15:1(11Z)/15:1(9Z)) [Mitochondrial Outer Membrane] => PA(15:1(11Z)/15:1(9Z)) [Inner Membrane]; transporter: Ups1/Mdm35p heterodimer (UPS1, MDM35)
6. Cytidine triphosphate + PA(15:1(11Z)/15:1(9Z)) + Hydrogen Ion => CDP-DG(15:1(11Z)/15:1(9Z)) + Pyrophosphate; catalysed by Phosphatidate cytidylyltransferase (CDS1, TAM41); EC 2.7.7.41
7. CDP-DG(15:1(11Z)/15:1(9Z)) + Glycerol 3-phosphate => Cytidine monophosphate + Hydrogen Ion + PGP(15:1(11Z)/15:1(9Z)); catalysed by CDP-diacylglycerol--glycerol-3-phosphate 3-phosphatidyltransferase (PGS1); EC 2.7.8.5
8. Water + PGP(15:1(11Z)/15:1(9Z)) => PG(15:1(11Z)/15:1(9Z)) + Phosphate; catalysed by Phosphatidylglycerophosphatase GEP4, mitochondrial (GEP4); EC 3.1.3.27
9. PG(15:1(11Z)/15:1(9Z)) + CDP-DG(16:0/16:0) => Cytidine monophosphate + Hydrogen Ion + CL(15:1(11Z)/15:1(9Z)/16:1(11Z)/22:1(11Z)); catalysed by Cardiolipin synthase (CMP-forming) (CRD1); EC 2.7.8.41
10. CL(15:1(11Z)/15:1(9Z)/16:1(11Z)/22:1(11Z)) => CL(15:1(11Z)/15:1(9Z)/16:1(11Z)/22:1(11Z)) (the change is not specified)
11. CL(15:1(11Z)/15:1(9Z)/16:1(11Z)/22:1(11Z)) => 1-MLCL(0:0/16:0/16:0/16:0); catalysed by lipase Cldp1 (CENPK1137D_3078)
12. 1-MLCL(0:0/16:0/16:0/16:0) => 2-MLCL(16:0/16:0/16:0/0:0)
13. 2-MLCL(16:0/16:0/16:0/0:0) => 2-MLCL(16:0/16:0/16:0/0:0) (the change is not specified)
14. 2-MLCL(16:0/16:0/16:0/0:0) => CL(15:1(11Z)/15:1(9Z)/16:1(11Z)/22:1(11Z)); catalysed by transacylase Taz1p (CENPK1137D_1833)

Proteins:
Glycerol-3-phosphate O-acyltransferase 2 (GPT2, P36148); Glycerol-3-phosphate O-acyltransferase 1 (SCT1, P32784); acyl-CoA:lyso-phospholipid acyltransferase (ALE1, Q08548); Probable 1-acyl-sn-glycerol-3-phosphate acyltransferase (SLC1, P33333); Lipase 4 (TGL4, P36165); Lysophosphatidic acid:oleoyl-CoA acyltransferase 1 (LOA1, Q06508); Lipase 5 (TGL5, Q12043); CDP-diacylglycerol--glycerol-3-phosphate 3-phosphatidyltransferase (PGS1, P25578); Phosphatidate cytidylyltransferase, mitochondrial (TAM41, P53230); Phosphatidylglycerophosphatase GEP4, mitochondrial (GEP4, P38812); Protein UPS1, mitochondrial (UPS1, Q05776); Mitochondrial distribution and morphology protein 34 (MDM34, P53083); Phosphatidate cytidylyltransferase (CDS1, P38221); Mitochondrial distribution and morphology protein 35 (MDM35, O60200); Maintenance of mitochondrial morphology protein 1 (MMM1, P41800); Mitochondrial distribution and morphology protein 10 (MDM10, P18409); Mitochondrial distribution and morphology protein 12 (MDM12, Q92328); Cardiolipin synthase (CMP-forming) (CRD1, Q07560); lipase Cldp1 (CENPK1137D_3078, N1P9W4); transacylase Taz1p (CENPK1137D_1833, N1NWI7)

Metabolites:
(2E)-Hexadecenoyl-CoA; 1-MLCL(0:0/16:0/16:0/16:0); 1-palmitoylglycerol 3-phosphate; 2-MLCL(16:0/16:0/16:0/0:0); CDP-DG(15:1(11Z)/15:1(9Z)); CDP-DG(16:0/16:0); CL(15:1(11Z)/15:1(9Z)/16:1(11Z)/22:1(11Z)); Coenzyme A; Cytidine monophosphate; Cytidine triphosphate; Glycerol 3-phosphate; Glycerone phosphate; Hydrogen Ion; NADP; NADPH; PA(15:1(11Z)/15:1(9Z)); PG(15:1(11Z)/15:1(9Z)); PGP(15:1(11Z)/15:1(9Z)); Palmityl-CoA; Phosphate; Pyrophosphate; Water